Pathway: Biosynthesis of various antibiotics - Burkholderia sp. CCGE1003
KEGG pathway bgf00998
Organism: Burkholderia sp. CCGE1003 (Prokaryotes > Bacteria > Betaproteobacteria > Burkholderia)
Projected from a reference pathway through KEGG orthologs, so not all of it need apply to this organism.
Class: Metabolism > Biosynthesis of other secondary metabolites

Reactions
  Anthraniloyl-CoA => 2-Methylquinolin-4-ol. Anthraniloyl-CoA + 2 Malonyl-CoA <=> 2-Methylquinolin-4-ol + 3 CO2 + 3 CoA (R12049, EC 2.3.1.-). Catalysed by acyl carrier protein: BC1003_2659, BC1003_2660, BC1003_2517.
  Phosphoenolpyruvate <=> 3-Phosphonopyruvate (R00661, EC 5.4.2.9). Catalysed by phosphoenolpyruvate phosphomutase: BC1003_4280.
  3-Phosphonopyruvate => Phosphonoacetaldehyde. 3-Phosphonopyruvate <=> Phosphonoacetaldehyde + CO2 (R04053, EC 4.1.1.82). Catalysed by phosphonopyruvate decarboxylase: BC1003_4279.
